BiGGr 562_58133: Inorganic Ion Transport and Metabolism
Organism: Escherichia coli (genome 562.58133)
68 reactions and 69 genes.
The model file names no subsystems; reactions are grouped by the subsystem or pathway that their identifiers have in BiGG, VMH, KEGG or MetaCyc, so a group may be only a fragment of its pathway.

reaction | equation | compartment | EC | gene rule | PMID
sulfate transport via ABC system (periplasm) | ATP(4-) [cytosol] + H2O [cytosol] + sulfate [periplasm] → ADP(3-) [cytosol] + hydron [cytosol] + phosphate [cytosol] + sulfate [cytosol] | several | 3.6.3.25 | (ODIAKINP_01539 and ODIAKINP_01538 and ODIAKINP_01540 and ODIAKINP_01537) or (ODIAKINP_03387 and ODIAKINP_03386 and ODIAKINP_03388) or (ODIAKINP_01540 and ODIAKINP_01539 and ODIAKINP_01538 and ODIAKINP_04746) | -
nitrite transport in via proton symport, reversible (periplasm) | hydron [periplasm] + nitrite [periplasm] ⇌ hydron [cytosol] + nitrite [cytosol] | several | - | ODIAKINP_02900 or ODIAKINP_00430 | -
chloride transport out via proton antiport (2:1) (periplasm) | 2 chloride [periplasm] + hydron [cytosol] → 2 chloride [cytosol] + hydron [periplasm] | several | - | ODIAKINP_03995 | -
potassium transport in via proton symport (periplasm) | hydron [periplasm] + potassium(1+) [periplasm] → hydron [cytosol] + potassium(1+) [cytosol] | several | - | (ODIAKINP_04823 and ODIAKINP_02821 and ODIAKINP_00495) or ODIAKINP_02871 or (ODIAKINP_02821 and ODIAKINP_02739 and ODIAKINP_00495) or ODIAKINP_04938 | -
selenate glutathione reductase | 4 glutathionate(1-) + 2 hydron + selenite(2-) → selenodiglutathione(2-) + glutathione disulfide(2-) + 3 H2O | cytosol | - | - | -
selenate glutathione reductase II | selenodiglutathione(2-) + hydron + NADPH(4-) → glutathioselenol(1-) + glutathionate(1-) + NADP(3-) | cytosol | - | - | -
selenate glutathione reductase III | glutathioselenol(1-) + NADPH(4-) → glutathionate(1-) + NADP(3-) + selanide | cytosol | - | - | -
arsenate reductase | arsenate(3-) + 2 glutathionate(1-) → arsenite(3-) + glutathione disulfide(2-) + H2O | cytosol | 1.20.4.1 | ODIAKINP_01472 | -
magnesium (Mg+2) transport in/out via proton antiport (periplasm) | 2 hydron [cytosol] + magnesium(2+) [periplasm] ⇌ 2 hydron [periplasm] + magnesium(2+) [cytosol] | several | - | - | -
aerobactin secretion (to periplasm) | aerobactinate(3-) [cytosol] + hydron [periplasm] → aerobactinate(3-) [periplasm] + hydron [cytosol] | several | - | - | -
enterochelin transport (secretion periplasm) | enterobactin [periplasm] + hydron [periplasm] → enterobactin [extracellular space] + hydron [cytosol] | several | - | ODIAKINP_00806 | -
ferroxidase | 4 iron(2+) + 4 hydron + dioxygen → 4 iron(3+) + 2 H2O | periplasm | 1.16.3.1 | ODIAKINP_04028 or ODIAKINP_00461 | -
iron (III) transport via ABC system (periplasm to cytoplasm) | ATP(4-) [cytosol] + iron(3+) [periplasm] + H2O [cytosol] → ADP(3-) [cytosol] + iron(3+) [cytosol] + hydron [cytosol] + phosphate [cytosol] | several | 3.6.3.30 | - | -
cadmium (Cd+2) transport out via proton antiport (periplasm) | cadmium(2+) [cytosol] + hydron [periplasm] → cadmium(2+) [periplasm] + hydron [cytosol] | several | - | ODIAKINP_04748 or ODIAKINP_03401 | -
cadmium (+2) transport in via permease (no H+) | cadmium(2+) [periplasm] → cadmium(2+) [cytosol] | several | - | ODIAKINP_00799 | -
Cadmium (Cd+2) ABC transporter (periplasm) | ATP(4-) [cytosol] + cadmium(2+) [cytosol] + H2O [cytosol] → ADP(3-) [cytosol] + cadmium(2+) [periplasm] + hydron [cytosol] + phosphate [cytosol] | several | 3.6.3.3, 3.6.3.46 | ODIAKINP_00334 | -
iron (II) transport in via proton symport (periplasm) | iron(2+) [periplasm] + hydron [periplasm] → iron(2+) [cytosol] + hydron [cytosol] | several | - | ODIAKINP_01572 | -
iron (Fe+2) transport out via proton antiport (periplasm) | iron(2+) [cytosol] + hydron [periplasm] → iron(2+) [periplasm] + hydron [cytosol] | several | - | ODIAKINP_04748 | -
iron (II) transport via ABC system (periplasm) | ATP(4-) [cytosol] + iron(2+) [periplasm] + H2O [cytosol] → ADP(3-) [cytosol] + iron(2+) [cytosol] + hydron [cytosol] + phosphate [cytosol] | several | - | ODIAKINP_00392 | -
iron (+2) transport in via permease (no H+) | iron(2+) [periplasm] → iron(2+) [cytosol] | several | - | ODIAKINP_00799 | -
sodium proton antiporter (H:NA is 1.5) (periplasm) | 3 hydron [periplasm] + 2 sodium(1+) [cytosol] → 3 hydron [cytosol] + 2 sodium(1+) [periplasm] | several | - | ODIAKINP_02984 | -
calcium / sodium antiporter (1:1) | calcium(2+) [cytosol] + sodium(1+) [periplasm] ⇌ calcium(2+) [periplasm] + sodium(1+) [cytosol] | several | - | ODIAKINP_00592 | -
sodium proton antiporter (H:NA is 2) (periplasm) | 2 hydron [periplasm] + sodium(1+) [cytosol] → 2 hydron [cytosol] + sodium(1+) [periplasm] | several | - | ODIAKINP_04131 | -
sodium transport out via proton antiport (cytoplasm to periplasm) | hydron [periplasm] + sodium(1+) [cytosol] → hydron [cytosol] + sodium(1+) [periplasm] | several | - | ODIAKINP_03302 or ODIAKINP_02908 | -
zinc (Zn+2) transport out via proton antiport (periplasm) | hydron [periplasm] + zinc(2+) [cytosol] → hydron [cytosol] + zinc(2+) [periplasm] | several | - | ODIAKINP_04748 or ODIAKINP_03401 | -
zinc (Zn+2) transport via ABC system (periplasm) | ATP(4-) [cytosol] + H2O [cytosol] + zinc(2+) [periplasm] → ADP(3-) [cytosol] + hydron [cytosol] + phosphate [cytosol] + zinc(2+) [cytosol] | several | 3.6.3.5 | ODIAKINP_02216 and ODIAKINP_02217 and ODIAKINP_02218 | -
Zinc (Zn+2) ABC transporter, efflux (periplasm) | ATP(4-) [cytosol] + H2O [cytosol] + zinc(2+) [cytosol] → ADP(3-) [cytosol] + hydron [cytosol] + phosphate [cytosol] + zinc(2+) [periplasm] | several | 3.6.3.5 | ODIAKINP_00334 | -
zinc transport in via permease (no H+) | zinc(2+) [periplasm] → zinc(2+) [cytosol] | several | - | ODIAKINP_00799 | -
potassium transport out via proton antiport (periplasm) | hydron [periplasm] + potassium(1+) [cytosol] → hydron [cytosol] + potassium(1+) [periplasm] | several | - | ODIAKINP_00447 or ODIAKINP_04101 or ODIAKINP_02908 or ODIAKINP_03302 | -
Potassium ABC transporter (periplasm) | ATP(4-) [cytosol] + H2O [cytosol] + potassium(1+) [periplasm] → ADP(3-) [cytosol] + hydron [cytosol] + potassium(1+) [cytosol] + phosphate [cytosol] | several | 3.6.3.10, 3.6.3.12 | ODIAKINP_03470 and ODIAKINP_03471 and ODIAKINP_03472 | -
mercury (Hg+2) transport out via proton antiport (periplasm) | hydron [periplasm] + mercury(2+) [cytosol] → hydron [cytosol] + mercury(2+) [periplasm] | several | - | ODIAKINP_04748 | -
sulfate transport in via proton symport (periplasm to cytoplasm) | hydron [periplasm] + sulfate [periplasm] → hydron [cytosol] + sulfate [cytosol] | several | - | ODIAKINP_01550 | -
Cuprous Oxidase (Cu+1) | 4 copper(1+) + 4 hydron + dioxygen → 4 copper(2+) + 2 H2O | periplasm | 1.16.3 | ODIAKINP_04028 | -
copper transport in via permease (no H+) | copper(2+) [periplasm] → copper(2+) [cytosol] | several | - | ODIAKINP_00799 | -
Copper (Cu+2) ABC transporter (periplasm) | ATP(4-) [cytosol] + copper(2+) [cytosol] + H2O [cytosol] → ADP(3-) [cytosol] + copper(2+) [periplasm] + hydron [cytosol] + phosphate [cytosol] | several | 3.6.3, 3.6.3.4 | ODIAKINP_00334 | -
cobalt (Co+2) transport out via proton antiport (periplasm) | cobalt(2+) [cytosol] + hydron [periplasm] → cobalt(2+) [periplasm] + hydron [cytosol] | several | - | ODIAKINP_03401 or ODIAKINP_04748 | -
cobalt transport in via permease (no H+) | cobalt(2+) [periplasm] → cobalt(2+) [cytosol] | several | - | ODIAKINP_00799 or ODIAKINP_04872 | -
Cobalt (Co+2) ABC transporter (periplasm) | ATP(4-) [cytosol] + cobalt(2+) [cytosol] + H2O [cytosol] → ADP(3-) [cytosol] + cobalt(2+) [periplasm] + hydron [cytosol] + phosphate [cytosol] | several | - | ODIAKINP_00334 | -
calcium (Ca+2) transport out via proton antiport (periplasm) | calcium(2+) [cytosol] + hydron [periplasm] → calcium(2+) [periplasm] + hydron [cytosol] | several | - | ODIAKINP_02908 | -
nickle (Ni+2) transport out via proton antiport (periplasm) | hydron [periplasm] + nickel(2+) [cytosol] → hydron [cytosol] + nickel(2+) [periplasm] | several | - | ODIAKINP_04748 or ODIAKINP_03401 | -
nickel transport via ABC system (uptake, periplasm) | ATP(4-) [cytosol] + H2O [cytosol] + nickel(2+) [periplasm] → ADP(3-) [cytosol] + hydron [cytosol] + nickel(2+) [cytosol] + phosphate [cytosol] | several | 3.6.3.24 | (ODIAKINP_00323 and ODIAKINP_00327 and ODIAKINP_00324 and ODIAKINP_00326 and ODIAKINP_00325) or ODIAKINP_04544 | -
Nickle (Ni+2) ABC transporter (periplasm) | ATP(4-) [cytosol] + H2O [cytosol] + nickel(2+) [cytosol] → ADP(3-) [cytosol] + hydron [cytosol] + nickel(2+) [periplasm] + phosphate [cytosol] | several | 3.6.3.24 | ODIAKINP_00334 | -
nickel (+2) transport in via permease (no H+) | nickel(2+) [periplasm] → nickel(2+) [cytosol] | several | - | ODIAKINP_04872 | -
manganese (Mn+2) transport out via proton antiport (periplasm) | hydron [periplasm] + manganese(2+) [cytosol] → hydron [cytosol] + manganese(2+) [periplasm] | several | - | ODIAKINP_04748 or ODIAKINP_03401 | -
manganese transport in via permease (no H+) | manganese(2+) [periplasm] → manganese(2+) [cytosol] | several | - | ODIAKINP_00799 | -
phosphate reversible transport via symport (periplasm) | hydron [periplasm] + phosphate [periplasm] → hydron [cytosol] + phosphate [cytosol] | several | - | ODIAKINP_00313 or ODIAKINP_00860 | -
nitrate transport in via nitrite antiport (periplasm) | nitrite [cytosol] + nitrate [periplasm] → nitrite [periplasm] + nitrate [cytosol] | several | - | ODIAKINP_02900 or ODIAKINP_02633 | -
Enterochelin Esterase | enterobactin + 3 H2O → 3 N-(2,3-dihydroxybenzoyl)-L-serinate + 3 hydron | cytosol | 3.1.1 | ODIAKINP_03613 | -
Copper (Cu +1) ABC transporter (periplasm) | ATP(4-) [cytosol] + copper(1+) [cytosol] + H2O [cytosol] → ADP(3-) [cytosol] + copper(1+) [periplasm] + hydron [cytosol] + phosphate [cytosol] | several | 3.6.3.54 | ODIAKINP_03688 | -
Mercury (Hg+2) ABC transporter (periplasm) | ATP(4-) [cytosol] + H2O [cytosol] + mercury(2+) [cytosol] → ADP(3-) [cytosol] + hydron [cytosol] + mercury(2+) [periplasm] + phosphate [cytosol] | several | - | ODIAKINP_00334 | -
silver transport out via proton antiport | silver(1+) [cytosol] + hydron [extracellular space] → silver(1+) [extracellular space] + hydron [cytosol] | several | - | ODIAKINP_03626 and ODIAKINP_03624 and ODIAKINP_03625 and ODIAKINP_03623 | -
ammonia reversible transport (periplasm) | ammonium [periplasm] ⇌ ammonium [cytosol] | several | - | ODIAKINP_03721 | -
phosphate transport via ABC system (uptake, periplasm) | ATP(4-) [cytosol] + H2O [cytosol] + phosphate [periplasm] → ADP(3-) [cytosol] + hydron [cytosol] + 2 phosphate [cytosol] | several | 3.6.3.27 | ODIAKINP_04964 and ODIAKINP_04962 and ODIAKINP_04961 and ODIAKINP_04963 | -
tungstate transport via ABC system (periplasm) | ATP(4-) [cytosol] + H2O [cytosol] + tungstate [periplasm] → ADP(3-) [cytosol] + hydron [cytosol] + phosphate [cytosol] + tungstate [cytosol] | several | 3.6.3.55 | ODIAKINP_03387 and ODIAKINP_03386 and ODIAKINP_03388 | -
molybdate transport via ABC system (periplasm) | ATP(4-) [cytosol] + H2O [cytosol] + molybdate [periplasm] → ADP(3-) [cytosol] + hydron [cytosol] + molybdate [cytosol] + phosphate [cytosol] | several | 3.6.3.29 | (ODIAKINP_03387 and ODIAKINP_03386 and ODIAKINP_03388) or (ODIAKINP_01540 and ODIAKINP_01539 and ODIAKINP_01538 and ODIAKINP_04746) or (ODIAKINP_01537 and ODIAKINP_01540 and ODIAKINP_01539 and ODIAKINP_01538) | -
Magnesium (Mg+2) ABC transporter (ubtake, periplasm) | ATP(4-) [cytosol] + H2O [cytosol] + magnesium(2+) [periplasm] → ADP(3-) [cytosol] + hydron [cytosol] + magnesium(2+) [cytosol] + phosphate [cytosol] | several | 3.6.3.2 | ODIAKINP_04544 | -
magnesium (+2) transport in via diffusion | magnesium(2+) [periplasm] → magnesium(2+) [cytosol] | several | - | ODIAKINP_04872 | -
selenatenate transport via ABC system (periplasm) | ATP(4-) [cytosol] + H2O [cytosol] + selenate [periplasm] → ADP(3-) [cytosol] + hydron [cytosol] + phosphate [cytosol] + selenate [cytosol] | several | - | (ODIAKINP_01539 and ODIAKINP_01540 and ODIAKINP_01537 and ODIAKINP_01538) or (ODIAKINP_01539 and ODIAKINP_01540 and ODIAKINP_04746 and ODIAKINP_01538) | -
selenate reductase | menaquinol-8 + selenate → H2O + menaquinone-8 + selenite(2-) | cytosol | - | ODIAKINP_02489 and ODIAKINP_02488 and ODIAKINP_02490 and ODIAKINP_02491 | -
chloride ion transport in via diffusion (periplasm) | chloride [periplasm] → chloride [cytosol] | several | - | ODIAKINP_02486 | -
phosphate export via facillated diffusion (periplasm) | phosphate [cytosol] → phosphate [periplasm] | several | - | ODIAKINP_04636 | -
aminoalkylphosphonate N-acetyltransferase | acetyl-CoA(4-) + (aminomethyl)phosphonate(1-) → (acetamidomethyl)phosphonate(1-) + coenzyme A(4-) | cytosol | - | ODIAKINP_04342 | -
selenite ABC transporter (periplasm) | ATP(4-) [cytosol] + H2O [cytosol] + selenite(2-) [periplasm] → ADP(3-) [cytosol] + hydron [cytosol] + phosphate [cytosol] + selenite(2-) [cytosol] | several | - | (ODIAKINP_01539 and ODIAKINP_01540 and ODIAKINP_01537 and ODIAKINP_01538) or (ODIAKINP_01539 and ODIAKINP_01540 and ODIAKINP_04746 and ODIAKINP_01538) | -
o2 transport via diffusion (periplasm) | dioxygen [periplasm] ⇌ dioxygen [cytosol] | several | - | none (spontaneous) | -
Hydrogen sulfide oxidation | hydrogen sulfide + 2 dioxygen → 2 hydron + sulfate | cytosol | - | - | -
NO transport (diffusion) | nitric oxide [periplasm] ⇌ nitric oxide [cytosol] | several | - | none (spontaneous) | -
nitrious oxide transport (diffusion) | dinitrogen oxide [periplasm] ⇌ dinitrogen oxide [cytosol] | several | - | none (spontaneous) | -
SO2 transport via diffusion (periplasm) | sulfur dioxide [periplasm] ⇌ sulfur dioxide [cytosol] | several | - | none (spontaneous) | -

Genes: ODIAKINP_01539, ODIAKINP_01538, ODIAKINP_01540, ODIAKINP_01537, ODIAKINP_03387, ODIAKINP_03386, ODIAKINP_03388, ODIAKINP_04746, ODIAKINP_04823, ODIAKINP_02821, ODIAKINP_00495, ODIAKINP_02871, ODIAKINP_02739, ODIAKINP_04938, ODIAKINP_00392, ODIAKINP_03613, ODIAKINP_00806, ODIAKINP_03688, ODIAKINP_00334, ODIAKINP_04028, ODIAKINP_00461, ODIAKINP_03626, ODIAKINP_03624, ODIAKINP_03625, ODIAKINP_03623, ODIAKINP_04748, ODIAKINP_03401, ODIAKINP_02216, ODIAKINP_02217, ODIAKINP_02218, ODIAKINP_01572, ODIAKINP_03470, ODIAKINP_03471, ODIAKINP_03472, ODIAKINP_02984, ODIAKINP_04131, ODIAKINP_03721, ODIAKINP_02900, ODIAKINP_00430, ODIAKINP_02633, ODIAKINP_04964, ODIAKINP_04962, ODIAKINP_04961, ODIAKINP_04963, ODIAKINP_00323, ODIAKINP_00327, ODIAKINP_00324, ODIAKINP_00326, ODIAKINP_00325, ODIAKINP_04544, ODIAKINP_01472, ODIAKINP_00447, ODIAKINP_04101, ODIAKINP_02908, ODIAKINP_03302, ODIAKINP_01550, ODIAKINP_00799, ODIAKINP_04872, ODIAKINP_00592, ODIAKINP_03995, ODIAKINP_02489, ODIAKINP_02488, ODIAKINP_02490, ODIAKINP_02491, ODIAKINP_00313, ODIAKINP_00860, ODIAKINP_02486, ODIAKINP_04636, ODIAKINP_04342